iRC1080-Chapman3 (JamesOrr270/computational_approaches_to_biology): Nitrogen metabolism;Histidine metabolism
Organism: an organism or community that the file does not name
4 reactions and 1 gene.

- L-Histidine → Ammonium + Urocanate in the cytosol. histidase, encoded by CRv4_Au5.s2.g9642.t1.
- H2O + Urocanate → 4-Imidazolone-5-propanoate + H+ in the cytosol. urocanase (EC 4.2.1.49), no gene assigned.
- 4-Imidazolone-5-propanoate + H+ + 3 H2O + 2 NAD+ → 4-oxoglutaramate + Formate + 2 NADH + Ammonium in the cytosol. 4-oxoglutaramate generation (non-enzymatic), no gene assigned.
- 4-oxoglutaramate + H2O → 2-Oxoglutarate + Ammonium in the cytosol. Hydrolysis (non-enzymatic), no gene assigned.